MetaCyc:L-arginine degradation VI (arginase 2 pathway) in Arabidopsis thaliana
Subsystem of Model Exported from COBRA Toolbox (emilpaulitz/PCM), a genome-scale metabolic model of Arabidopsis thaliana. It holds 3 reactions and 4 genes.

1. (spontaneous) (R03314)
   L-glutamic <=> H2O, water + H+, proton + (S)-1-pyrroline-5-carboxylate  (chloroplast)

2. L-arginine amidinohydrolase (R00551), EC 3.5.3.1
   H2O, water + L-Arginine <=> L-Ornithine + Urea  (chloroplast)
   Genes: ARGAH2
   Note: Imported from aragem model, gpr from Uniprot

3. L-ornithine:2-oxo-acid aminotransferase (R00667), EC 2.6.1.13
   alpha-Ketoglutarate, 2-Oxoglutarate + L-Ornithine + H+, proton <=> Glutamate + L-glutamic  (chloroplast)
   Genes: GRMZM2G119583_T02.CDS or GRMZM2G119583_T01.CDS or GRMZM2G005973_T01.CDS
   Note: Evidence and GPR from Uniprot or BRENDA